One subsystem of Path2Models BMID000000140215, a genome-scale metabolic model of Streptococcus equi subsp. equi (strain 4047): 7 reactions and 10 genes.
The model assigns no subsystems; reactions are grouped by the KEGG pathway of their KEGG reaction, so a group may be only a fragment of its pathway. Arrows are two-way because the pipeline did not curate directions.

1. Acetyl-CoA:acetyl-CoA C-acetyltransferase, EC 2.3.1.16, 2.3.1.9
   CoA + acetoacetyl-CoA(4-) ⇌ 2 acetyl-CoA(4-)  (intracellular)
   Genes: SEQ_1580 or SEQ_1627

2. acetyl-CoA:oxaloacetate C-acetyltransferase (thioester-hydrolysing), EC 2.3.3.1, 2.3.3.3, 4.1.3.7
   H2O + acetyl-CoA(4-) + oxaloacetate ⇌ H(+) + CoA + citrate  (intracellular)
   Genes: SEQ_1199 or SEQ_1200 or SEQ_1201

3. L-Glutamate:ammonia ligase (ADP-forming), EC 6.3.1.2
   H(+) + L-glutamine zwitterion + ADP + phosphate ⇌ NH4(+) + ATP + L-glutamate  (intracellular)
   Genes: SEQ_0351

4. 4-hydroxy-2-oxoglutarate glyoxylate-lyase (pyruvate-forming), EC 4.1.1.3, 4.1.2.14, 4.1.3.16
   pyruvate + glyoxylate ⇌ 4-hydroxy-2-oxoglutarate(2-)  (intracellular)
   Genes: SEQ_0715 or SEQ_1481

5. 2-Phosphoglycolate phosphohydrolase, EC 3.1.3.18
   H2O + 2-phosphonatoglycolate(3-) ⇌ glycolate + phosphate  (intracellular)
   Genes: SEQ_2211

6. 5,10-Methylenetetrahydrofolate:glycine hydroxymethyltransferase, EC 2.1.2.1
   (6R)-5,10-methylenetetrahydrofolate + H2O + glycine ⇌ L-serine + (6S)-5,6,7,8-tetrahydrofolate  (intracellular)
   Genes: SEQ_1165

7. L-Serine:glyoxylate aminotransferase, EC 2.6.1.45
   L-serine + glyoxylate ⇌ glycine + 3-hydroxypyruvate  (intracellular)
   Genes: SEQ_1165

Subsystem: Glyoxylate and dicarboxylate metabolism